Citrate cycle (TCA cycle) in Methanobrevibacter ruminantium M1
Subsystem of KBase model GCF_000024185.1, a genome-scale metabolic model of Methanobrevibacter ruminantium M1. It holds 5 reactions and 8 genes.
The model file names no subsystems; reactions are grouped by the subsystem or pathway that their identifiers have in BiGG, VMH, KEGG or MetaCyc, so a group may be only a fragment of its pathway.

reaction | equation | compartment | EC | gene rule | PMID
rxn00248_c0: (S)-malate:NAD+ oxidoreductase | NAD + L-Malate <=> NADH + Oxaloacetate + H+ | cytosol | 1.1.1.299, 1.1.1.37 | MRU_RS06280 | -
rxn00256_c0: acetyl-CoA:oxaloacetate C-acetyltransferase (thioester-hydrolysing) | H2O + Acetyl-CoA + Oxaloacetate => CoA + H+ + Citrate | cytosol | 2.3.3.1, 2.3.3.16, 2.3.3.3 | MRU_RS03505 | -
rxn00285_c0: Succinate:CoA ligase (ADP-forming) | ATP + CoA + Succinate <=> ADP + Phosphate + Succinyl-CoA | cytosol | 6.2.1.5 | sucC [MRU_RS09135] and sucD [MRU_RS05490] | -
rxn00799_c0: (S)-malate hydro-lyase (fumarate-forming) | L-Malate <=> H2O + Fumarate | cytosol | 4.2.1.2 | MRU_RS02830 and MRU_RS09485 and MRU_RS03500 and MRU_RS04250 | -
rxn00250_c0: Pyruvate:carbon-dioxide ligase (ADP-forming) | ATP + Pyruvate + H2CO3 => ADP + Phosphate + Oxaloacetate + H+ | cytosol | 6.4.1.1 | - | -

Genes: MRU_RS06280, sucC, sucD, MRU_RS02830, MRU_RS09485, MRU_RS03500, MRU_RS04250, MRU_RS03505